A KEGG organism pathway
Organism: Burkholderia oklahomensis C6786 (Prokaryotes > Bacteria > Betaproteobacteria > Burkholderia)
Projected from a reference pathway through KEGG orthologs, so not all of it need apply to this organism.

Reaction sequence 1:
1) Betaine => N,N-Dimethylglycine. Betaine + NADH + H+ + Oxygen <=> N,N-Dimethylglycine + NAD+ + Formaldehyde + H2O (R13016, EC 1.14.13.251). Catalysed by glycine betaine monooxygenase A: BG90_5935; glycine betaine monooxygenase B: BG90_5934.
2) N,N-Dimethylglycine => Sarcosine. N,N-Dimethylglycine + 2 Oxidized ferredoxin + H2O <=> Sarcosine + Formaldehyde + 2 Reduced ferredoxin + 2 H+ (R13028, EC 1.5.7.3). Catalysed by N,N-dimethylglycine/sarcosine dehydrogenase: BG90_5939; N,N-dimethylglycine/sarcosine dehydrogenase ferredoxin subunit: BG90_5938; N,N-dimethylglycine/sarcosine catabolism electron transfer flavoprotein subunit alpha: BG90_5937; N,N-dimethylglycine/sarcosine catabolism electron transfer flavoprotein subunit beta: BG90_5936.
3) Sarcosine => Glycine. Sarcosine + H2O + Oxygen <=> Glycine + Formaldehyde + Hydrogen peroxide (R00610, EC 1.5.3.1). Catalysed by sarcosine oxidase, subunit alpha: BG90_5051; sarcosine oxidase, subunit beta: BG90_5049; sarcosine oxidase, subunit delta: soxD (BG90_5050); sarcosine oxidase, subunit gamma: BG90_5052. Alternatively: Sarcosine + Tetrahydrofolate + Oxygen <=> Glycine + 5,10-Methylenetetrahydrofolate + Hydrogen peroxide (R12967, EC 1.5.3.24). Catalysed by sarcosine oxidase, subunit alpha: BG90_5051; sarcosine oxidase, subunit beta: BG90_5049; sarcosine oxidase, subunit delta: soxD; sarcosine oxidase, subunit gamma: BG90_5052. Alternatively: Sarcosine + 2 Oxidized ferredoxin + H2O <=> Glycine + Formaldehyde + 2 Reduced ferredoxin + 2 H+ (R13029, EC 1.5.7.3). Catalysed by N,N-dimethylglycine/sarcosine dehydrogenase: BG90_5939; N,N-dimethylglycine/sarcosine dehydrogenase ferredoxin subunit: BG90_5938; N,N-dimethylglycine/sarcosine catabolism electron transfer flavoprotein subunit alpha: BG90_5937; N,N-dimethylglycine/sarcosine catabolism electron transfer flavoprotein subunit beta: BG90_5936.
4) Glycine <=> L-Serine. 5,10-Methylenetetrahydrofolate + Glycine + H2O <=> Tetrahydrofolate + L-Serine (R00945, EC 2.1.2.1). Catalysed by glycine hydroxymethyltransferase: BG90_2308, glyA2 (BG90_5942).
5) L-Serine => Pyruvate. L-Serine <=> Pyruvate + Ammonia (R00220, EC 4.3.1.17, 4.3.1.19). Catalysed by L-serine dehydratase: BG90_1645, BG90_4838, BG90_5048; threonine dehydratase: psdht (BG90_3056), ilvA (BG90_5167), ilvA (BG90_960).

Reaction sequence 2:
1) L-Aspartate => 4-Phospho-L-aspartate. ATP + L-Aspartate <=> ADP + 4-Phospho-L-aspartate (R00480, EC 2.7.2.4). Catalysed by aspartate kinase: BG90_2870.
2) 4-Phospho-L-aspartate => L-Aspartate 4-semialdehyde. L-Aspartate 4-semialdehyde + Orthophosphate + NADP+ <=> 4-Phospho-L-aspartate + NADPH + H+ (R02291, EC 1.2.1.11). Catalysed by aspartate-semialdehyde dehydrogenase: asd (BG90_4686).
3) L-Aspartate 4-semialdehyde <=> L-Homoserine. L-Homoserine + NAD+ <=> L-Aspartate 4-semialdehyde + NADH + H+ (R01773, EC 1.1.1.3). Catalysed by homoserine dehydrogenase: BG90_3176. Alternatively: L-Homoserine + NADP+ <=> L-Aspartate 4-semialdehyde + NADPH + H+ (R01775, EC 1.1.1.3). Catalysed by homoserine dehydrogenase: BG90_3176.
4) L-Homoserine => O-Phospho-L-homoserine. ATP + L-Homoserine <=> ADP + O-Phospho-L-homoserine (R01771, EC 2.7.1.39). Catalysed by homoserine kinase type II: thrB (BG90_4615).
5) O-Phospho-L-homoserine => L-Threonine. O-Phospho-L-homoserine + H2O <=> L-Threonine + Orthophosphate (R01466, EC 4.2.3.1). Catalysed by threonine synthase: thrC (BG90_3177).

Reaction sequence 3:
1) 3-Phospho-D-glycerate <=> 3-Phosphonooxypyruvate. 3-Phospho-D-glycerate + NAD+ <=> 3-Phosphonooxypyruvate + NADH + H+ (R01513, EC 1.1.1.95). Catalysed by D-3-phosphoglycerate dehydrogenase / 2-oxoglutarate reductase: BG90_1471, BG90_348.
2) 3-Phosphonooxypyruvate <=> O-Phospho-L-serine. O-Phospho-L-serine + 2-Oxoglutarate <=> 3-Phosphonooxypyruvate + L-Glutamate (R04173, EC 2.6.1.52). Catalysed by phosphoserine aminotransferase: serC (BG90_2568), serC (BG90_2912).
3) O-Phospho-L-serine => L-Serine. O-Phospho-L-serine + H2O <=> L-Serine + Orthophosphate (R00582, EC 3.1.3.3). Catalysed by phosphoserine phosphatase: serB (BG90_3249), BG90_4146.

Reaction sequence 4:
1) Choline => Betaine aldehyde. Choline + Acceptor <=> Betaine aldehyde + Reduced acceptor (R01025, EC 1.1.99.1). Catalysed by choline dehydrogenase: betA (BG90_5068).
2) Betaine aldehyde => Betaine. Betaine aldehyde + NAD+ + H2O <=> Betaine + NADH + 2 H+ (R02565, EC 1.2.1.8). Catalysed by betaine-aldehyde dehydrogenase: betB (BG90_5069). Alternatively: Betaine aldehyde + NADP+ + H2O <=> Betaine + NADPH + 2 H+ (R02566, EC 1.2.1.8). Catalysed by betaine-aldehyde dehydrogenase: betB.

Reaction sequence 5:
1) Glycine + Lipoylprotein <=> [Protein]-S8-aminomethyldihydrolipoyllysine + CO2 (R03425, EC 1.4.4.2). Catalysed by glycine cleavage system P protein (glycine dehydrogenase): gcvP (BG90_1647).
2) [Protein]-S8-aminomethyldihydrolipoyllysine + Tetrahydrofolate <=> Dihydrolipoylprotein + 5,10-Methylenetetrahydrofolate + Ammonia (R04125, EC 2.1.2.10). Catalysed by glycine cleavage system T protein (aminomethyltransferase): gcvT (BG90_1649).
3) Dihydrolipoylprotein => Lipoylprotein. Dihydrolipoylprotein + NAD+ <=> Lipoylprotein + NADH + H+ (R03815, EC 1.8.1.4). Catalysed by dihydrolipoyl dehydrogenase: lpdA (BG90_2810), lpdA (BG90_3566), lpdA (BG90_3967).
4) From the substrate of step 2: Glycine + Tetrahydrofolate => Ammonia + 5,10-Methylenetetrahydrofolate. Glycine + Tetrahydrofolate + NAD+ <=> 5,10-Methylenetetrahydrofolate + Ammonia + CO2 + NADH + H+ (R01221, EC 1.4.1.27). Catalysed by glycine cleavage system P protein (glycine dehydrogenase): gcvP; dihydrolipoyl dehydrogenase: lpdA; glycine cleavage system T protein (aminomethyltransferase): gcvT; glycine cleavage system H protein: gcvH (BG90_1648).

Further reactions:
  L-Aspartate 4-semialdehyde => L-2,4-Diaminobutanoate. L-Glutamate + L-Aspartate 4-semialdehyde <=> 2-Oxoglutarate + L-2,4-Diaminobutanoate (R06977, EC 2.6.1.76). Catalysed by diaminobutyrate-2-oxoglutarate transaminase: BG90_1110.
  L-Threonine <=> Glycine. L-Threonine <=> Glycine + Acetaldehyde (R00751, EC 4.1.2.48). Catalysed by threonine aldolase: BG90_3782, ltaA (BG90_5370).
  Glycine <=> L-2-Amino-3-oxobutanoic acid. Acetyl-CoA + Glycine <=> CoA + L-2-Amino-3-oxobutanoic acid (R00371, EC 2.3.1.29). Catalysed by glycine C-acetyltransferase: kbl (BG90_4068).
  Glycine => Guanidinoacetate. L-Arginine + Glycine <=> L-Ornithine + Guanidinoacetate (R00565, EC 2.1.4.1). Catalysed by glycine amidinotransferase: BG90_89.
  Glycine <=> L-Allothreonine. L-Allothreonine <=> Glycine + Acetaldehyde (R06171, EC 4.1.2.48). Catalysed by threonine aldolase: BG90_3782, ltaA.
  L-Allothreonine => L-2-Amino-3-oxobutanoic acid. L-Allothreonine + NADP+ <=> L-2-Amino-3-oxobutanoic acid + NADPH + H+ (R10851, EC 1.1.1.381). Catalysed by 3-hydroxy acid dehydrogenase / malonic semialdehyde reductase: BG90_2307.
  L-Threonine => 2-Oxobutanoate. L-Threonine <=> 2-Oxobutanoate + Ammonia (R00996, EC 4.3.1.19). Catalysed by threonine dehydratase: psdht, ilvA.
  L-Threonine => L-2-Amino-3-oxobutanoic acid. L-Threonine + NAD+ <=> L-2-Amino-3-oxobutanoic acid + NADH + H+ (R01465, EC 1.1.1.103). Catalysed by threonine 3-dehydrogenase: tdh (BG90_4069).
  D-Serine <=> Pyruvate. D-Serine <=> Pyruvate + Ammonia (R00221, EC 4.3.1.18). Catalysed by D-serine dehydratase: dsdA (BG90_4273).
  L-Serine => Phosphatidylserine. CDP-diacylglycerol + L-Serine <=> CMP + Phosphatidylserine (R01800, EC 2.7.8.8). Catalysed by CDP-diacylglycerol---serine O-phosphatidyltransferase: pssA (BG90_405).
  L-Serine => L-Tryptophan. L-Serine + Indoleglycerol phosphate <=> L-Tryptophan + D-Glyceraldehyde 3-phosphate + H2O (R02722, EC 4.2.1.20). Catalysed by tryptophan synthase alpha chain: trpA (BG90_4692); tryptophan synthase beta chain: trpB (BG90_4690).
  D-Glycerate <=> Hydroxypyruvate. D-Glycerate + NAD+ <=> Hydroxypyruvate + NADH + H+ (R01388, EC 1.1.1.81). Catalysed by glyoxylate/hydroxypyruvate/2-ketogluconate reductase: BG90_2633, ghrB (BG90_3288); glyoxylate/hydroxypyruvate reductase: BG90_1263, BG90_4085, BG90_72.
  D-Glycerate <=> Hydroxypyruvate. D-Glycerate + NADP+ <=> Hydroxypyruvate + NADPH + H+ (R01392, EC 1.1.1.79, 1.1.1.81). Catalysed by glyoxylate/hydroxypyruvate/2-ketogluconate reductase: BG90_2633, ghrB; glyoxylate/hydroxypyruvate reductase: BG90_1263, BG90_4085, BG90_72.
  D-Glycerate => 2-Phospho-D-glycerate. D-Glycerate + ATP <=> 2-Phospho-D-glycerate + ADP (R08572, EC 2.7.1.165). Catalysed by glycerate 2-kinase: BG90_3090, BG90_4195.
  2-Phospho-D-glycerate <=> 3-Phospho-D-glycerate (R01518, EC 5.4.2.11). Catalysed by 2,3-bisphosphoglycerate-dependent phosphoglycerate mutase: gpmA (BG90_1144); 2,3-bisphosphoglycerate-dependent phosphoglycerate mutase: BG90_2161.

Name of this pathway: Glycine, serine and threonine metabolism - Burkholderia oklahomensis C6786
KEGG pathway boc00260
Class: Metabolism > Amino acid metabolism

Serine is derived from 3-phospho-D-glycerate, an intermediate of glycolysis, and glycine is derived from serine. Threonine is an essential amino acid, which animals cannot synthesize. In bacteria and plants, threonine is derived from aspartate.

Modules complete in this genome:
  Serine biosynthesis, glycerate-3P => serine (M00020)
  Threonine biosynthesis, aspartate => homoserine => threonine (M00018)
  Betaine biosynthesis, choline => betaine (M00555)
  Glycine cleavage system (M00621)
  Betaine degradation, bacteria, betaine => pyruvate (M00975)
